One subsystem of SRR9222043.asm1 (Gibbons-Lab/2021_microbiome_course_data), a genome-scale metabolic model of an organism or community that the file does not name: 9 reactions and 6 genes.
The model file names no subsystems; reactions are grouped by the subsystem or pathway that their identifiers have in BiGG, VMH, KEGG or MetaCyc, so a group may be only a fragment of its pathway.

- DCMP + H2O + H+ → DUMP + Ammonium in the cytosol. DCMP deaminase (EC 3.5.4.12), encoded by k141_116_86.
- 5,6-dihydrouracil + H2O → N-Carbamoyl-beta-alanine + H+ in the cytosol. Dihydropyrimidinase (EC 3.5.2.2), encoded by k141_164_32.
- N-Carbamoyl-beta-alanine + H2O + 2 H+ → Beta-Alanine + CO2 + Ammonium in the cytosol. Beta-ureidopropionase (EC 3.5.1.6), no gene assigned.
- H2O + UTP → H+ + Phosphate + UDP in the cytosol. Nucleoside-triphosphatase (UTP) (EC 3.1.3.2, 3.6.1.15, 3.6.1.39, 3.6.1.5), encoded by k141_118_27.
- CTP + Reduced FMN → DCTP + FMN C17H19N4O9P + H2O in the cytosol. RNTR3_2, encoded by k141_45_75.
- Reduced FMN + UTP → DUTP + FMN C17H19N4O9P + H2O in the cytosol. RNTR4_2, encoded by k141_45_75.
- Cytidine + ITP → CMP + H+ + IDP in the cytosol. ITP:cytidine 5'-phosphotransferase (EC 2.7.1.48), encoded by k141_116_8.
- H+ + IDP + Phosphoenolpyruvate → ITP + Pyruvate in the cytosol. Pyruvate kinase(5) (EC 2.7.1.40), encoded by k141_106_63.
- ITP + Uridine → H+ + IDP + UMP in the cytosol. Uridine kinase (ITP:Uridine) (EC 2.7.1.48), encoded by k141_116_8.

Subsystem: Pyrimidine metabolism